output (mishakula-group/BioEMMA_article): 5,6-dimethylbenzimidazole biosynthesis I (aerobic)
Organism: an organism or community that the file does not name
3 reactions and 4 genes.

1. ATP:riboflavin 5'-phosphotransferase, EC 2.7.1.26
   Riboflavin + ATP => H+ + ADP + FMN  (cytosol)
   Genes: BJKHBEAE_01519

2. FMNH2:NAD+ oxidoreductase, EC 1.5.1.39
   2 H+ + NADH + FMN => NAD + FMNH2  (cytosol)
   Genes: BJKHBEAE_00466 or BJKHBEAE_00552 or BJKHBEAE_03117

3. FMNH2:NADP+ oxidoreductase, EC 1.5.1.39
   2 H+ + NADPH + FMN => NADP + FMNH2  (cytosol)
   Genes: BJKHBEAE_00466 or BJKHBEAE_00552 or BJKHBEAE_03117